# De Novo Triacylglycerol Biosynthesis TG(10:0/20:0/i-24:0) (SMP0101409, PW102449)

Organism: Mus musculus
Category: Metabolite Pathway / Metabolic
Propagated by homology from SMP0031870

## Summary
A triglyceride (TG, triacylglycerol, TAG, or triacylglyceride) is an ester derived from glycerol and three fatty acids. Triglycerides are the main constituents of body fat in humans and other animals, as well as vegetable fat. They are also present in the blood to enable the bidirectional transference of adipose fat and blood glucose from the liver, and are a major component of human skin oils (Wikipedia). De novo biosynthesis of triglycerides is also known as the phosphatidic acid pathway, and it is mainly associated with the liver and adipose tissue. All membrane-localized enzymes are coloured dark green in the image. First, dihydroxyacetone phosphate (or glycerone phosphate) from glycolysis is used by the cytosolic enzyme glycerol-3-phosphate dehydrogenase [NAD(+)] to synthesize sn-glycerol 3-phosphate. Second, the mitochondrial outer membrane enzyme glycerol-3-phosphate acyltransferase esterifies an acyl-group to the sn-1 position of sn-glycerol 3-phosphate to form 1-acyl-sn-glycerol 3-phosphate (lysophosphatidic acid or LPA). The next three steps are localized to the endoplasmic reticulum membrane. The enzyme 1-acyl-sn-glycerol-3-phosphate acyltransferase converts LPA into phosphatidic acid (1,2-diacyl-sn-glycerol 3-phosphate) by esterifying an acyl-group to the sn-2 position of the glycerol backbone. Next, magnesium-dependent phosphatidate phosphatase catalyzes the conversion of phosphatidic acid into diacylglycerol. Last, the enzyme diacylglycerol O-acyltransferase synthesizes triacylglycerol from diacylglycerol and a fatty acyl-CoA.

## Proteins
Diacylglycerol O-acyltransferase 1 (Dgat1, Q9Z2A7); Glycerol-3-phosphate acyltransferase 1, mitochondrial (Gpam, Q61586); Phosphatidate phosphatase LPIN1 (Lpin1, Q91ZP3); 1-acyl-sn-glycerol-3-phosphate acyltransferase beta (Agpat2, Q8K3K7); Glycerol-3-phosphate dehydrogenase [NAD(+)], cytoplasmic (Gpd1, P13707)

## Metabolites
Coenzyme A; DG(10:0/20:0/0:0); Decanoyl-CoA; Dihydroxyacetone phosphate; Eicosanoyl-CoA; Glycerol 3-phosphate; Hydrogen Ion; Isotetracosanoyl-CoA; LPA(10:0/0:0); NAD; NADH; PA(10:0/20:0); Phosphate; TG(10:0/20:0/i-24:0); Water

## Steps
1. NADH + Dihydroxyacetone phosphate + Hydrogen Ion => NAD + Glycerol 3-phosphate; enzyme: Glycerol-3-phosphate dehydrogenase [NAD(+)], cytoplasmic (Gpd1)
2. Decanoyl-CoA + Glycerol 3-phosphate => Coenzyme A + LPA(10:0/0:0); enzyme: Glycerol-3-phosphate acyltransferase 1, mitochondrial (Gpam)
3. Transport: LPA(10:0/0:0) [Mitochondrial Outer Membrane] => LPA(10:0/0:0) [Endoplasmic Reticulum Membrane]
4. Eicosanoyl-CoA + LPA(10:0/0:0) => Coenzyme A + PA(10:0/20:0); enzyme: 1-acyl-sn-glycerol-3-phosphate acyltransferase beta (Agpat2)
5. Water + PA(10:0/20:0) => DG(10:0/20:0/0:0) + Phosphate; enzyme: Phosphatidate phosphatase LPIN1 (Lpin1)
6. Isotetracosanoyl-CoA + DG(10:0/20:0/0:0) => Coenzyme A + TG(10:0/20:0/i-24:0); enzyme: Diacylglycerol O-acyltransferase 1 (Dgat1)

## Linked pathways
Glycolysis via Dihydroxyacetone phosphate

## References
PMID 8944226, PMID 3027100, PMID 3755721, PMID 3015943, PMID 11792863, PMID 11138012, PMID 16141072